A KEGG organism pathway
Organism: Nocardioides sp. Arc9.136 (Prokaryotes > Bacteria > Actinomycetota > Nocardioides)
Projected from a reference pathway through KEGG orthologs, so not all of it need apply to this organism.
Only part of this genome's gene assignments is listed here.

Reaction sequence 1 (genes listed for only part of it)
Step 1: L-Aspartate => 4-Phospho-L-aspartate. ATP + L-Aspartate <=> ADP + 4-Phospho-L-aspartate (R00480, EC 2.7.2.4). Catalysed by aspartate kinase: OSR43_01365.
Step 2: 4-Phospho-L-aspartate => L-Aspartate 4-semialdehyde. L-Aspartate 4-semialdehyde + Orthophosphate + NADP+ <=> 4-Phospho-L-aspartate + NADPH + H+ (R02291, EC 1.2.1.11). Catalysed by aspartate-semialdehyde dehydrogenase: OSR43_01370.
Step 3: L-Aspartate 4-semialdehyde <=> L-Homoserine. L-Homoserine + NAD+ <=> L-Aspartate 4-semialdehyde + NADH + H+ (R01773, EC 1.1.1.3). Catalysed by homoserine dehydrogenase: OSR43_15050. Alternatively: L-Homoserine + NADP+ <=> L-Aspartate 4-semialdehyde + NADPH + H+ (R01775, EC 1.1.1.3). Catalysed by homoserine dehydrogenase: OSR43_15050.
Step 4: L-Homoserine <=> O-Succinyl-L-homoserine. Reaction R01777.
Step 5: O-Succinyl-L-homoserine => L-Cystathionine. Reaction R03260.
Step 6: From the product of step 3: L-Homoserine => O-Phospho-L-homoserine. ATP + L-Homoserine <=> ADP + O-Phospho-L-homoserine (R01771, EC 2.7.1.39). Catalysed by homoserine kinase: thrB (OSR43_15040).
Step 7: O-Phospho-L-homoserine => L-Cystathionine. Reaction R13363.
Step 8: L-Cystathionine => L-Homocysteine. Reaction R01286.
Step 9: L-Homocysteine => L-Methionine. 5-Methyltetrahydrofolate + L-Homocysteine <=> Tetrahydrofolate + L-Methionine (R00946, EC 2.1.1.13). Catalysed by 5-methyltetrahydrofolate--homocysteine methyltransferase: metH (OSR43_10380).

Reaction sequence 2 (genes listed for only part of it)
Step 1: L-Methionine => S-Adenosyl-L-methionine. Orthophosphate + Diphosphate + S-Adenosyl-L-methionine <=> ATP + L-Methionine + H2O (R00177, EC 2.5.1.6). Catalysed by S-adenosylmethionine synthetase: metK (OSR43_12160).
Step 2: S-Adenosyl-L-methionine => S-Adenosyl-L-homocysteine. Reaction R04858.
Step 3: S-Adenosyl-L-homocysteine => L-Homocysteine. S-Adenosyl-L-homocysteine + H2O <=> Adenosine + L-Homocysteine (R00192, EC 3.13.2.1). Catalysed by adenosylhomocysteinase: ahcY (OSR43_16150).
Step 4: L-Serine + L-Homocysteine => L-Cystathionine. L-Serine + L-Homocysteine <=> L-Cystathionine + H2O (R01290, EC 4.2.1.22). Catalysed by cystathionine beta-synthase: OSR43_04685.

Further reactions
  5'-Methylthioadenosine => S-Methyl-5-thio-D-ribose 1-phosphate. 5'-Methylthioadenosine + Orthophosphate <=> Adenine + S-Methyl-5-thio-D-ribose 1-phosphate (R01402, EC 2.4.2.28). Catalysed by purine-nucleoside/S-methyl-5'-thioadenosine phosphorylase / adenosine deaminase: pgeF (OSR43_08190).
  2-Oxobutanoate <=> (S)-2-Aminobutanoate. (S)-2-Aminobutanoate + 2-Oxoglutarate <=> 2-Oxobutanoate + L-Glutamate (R10991, EC 2.6.1.42). Catalysed by branched-chain amino acid aminotransferase: OSR43_06905, OSR43_12505.
  3-Sulfino-L-alanine => 3-Sulfinylpyruvate. 3-Sulfino-L-alanine + 2-Oxoglutarate <=> 3-Sulfinylpyruvate + L-Glutamate (R02619, EC 2.6.1.1). Catalysed by aspartate aminotransferase: OSR43_03300.
  L-Cysteine <=> Mercaptopyruvate. L-Cysteine + 2-Oxoglutarate <=> Mercaptopyruvate + Glutamate (R00896, EC 2.6.1.1). Catalysed by aspartate aminotransferase: OSR43_03300.
  L-Cysteate <=> 3-Sulfopyruvate. L-Cysteate + 2-Oxoglutarate <=> 3-Sulfopyruvate + L-Glutamate (R02433, EC 2.6.1.1). Catalysed by aspartate aminotransferase: OSR43_03300.
  L-Cysteine <=> D-Cysteine (R00903, EC 5.1.1.10). Catalysed by amino-acid racemase: OSR43_18465, OSR43_19510.
  O-Phospho-L-serine <=> 3-Phosphonooxypyruvate. O-Phospho-L-serine + 2-Oxoglutarate <=> 3-Phosphonooxypyruvate + L-Glutamate (R04173, EC 2.6.1.52). Catalysed by phosphoserine aminotransferase: serC (OSR43_03495).
  3-Phosphonooxypyruvate <=> 3-Phospho-D-glycerate. 3-Phospho-D-glycerate + NAD+ <=> 3-Phosphonooxypyruvate + NADH + H+ (R01513, EC 1.1.1.95). Catalysed by D-3-phosphoglycerate dehydrogenase / 2-oxoglutarate reductase: serA (OSR43_06875), serA (OSR43_17960).
  (2R)-3-Sulfolactate <=> 3-Sulfopyruvate. (2R)-3-Sulfolactate + NAD+ <=> 3-Sulfopyruvate + NADH + H+ (R07136, EC 1.1.1.37). Catalysed by malate dehydrogenase: OSR43_17135.

The pathway described above: Cysteine and methionine metabolism - Nocardioides sp. Arc9.136
KEGG pathway nocr00270
Class: Metabolism > Amino acid metabolism
